Fructose and mannose metabolism in Asticcacaulis excentricus (strain ATCC 15261 / DSM 4724 / VKM B-1370 / CB 48)
Subsystem of Path2Models BMID000000141197, a genome-scale metabolic model of Asticcacaulis excentricus (strain ATCC 15261 / DSM 4724 / VKM B-1370 / CB 48). It holds 14 reactions and 17 genes.
The model assigns no subsystems; reactions are grouped by the KEGG pathway of their KEGG reaction, so a group may be only a fragment of its pathway. Arrows are two-way because the pipeline did not curate directions.

1. D-fructose-1,6-bisphosphate D-glyceraldehyde-3-phosphate-lyase (glycerone-phosphate-forming) (MNXR2184_i), EC 4.1.2.13
   D-fructofuranose 1,6-bisphosphate(4-) <=> D-glyceraldehyde 3-phosphate + glycerone phosphate  (intracellular)
   Genes: Astex_1653 or MetaCyc_GJ7A_1675_MONOMER

2. D-glyceraldehyde-3-phosphate aldose-ketose-isomerase (MNXR5115_i), EC 5.3.1.1
   glycerone phosphate <=> D-glyceraldehyde 3-phosphate  (intracellular)
   Genes: Astex_2897 or MetaCyc_GJ7A_2947_MONOMER

3. D-Fructose 1-phosphate D-glyceraldehyde-3-phosphate-lyase (MNXR2185_i), EC 4.1.2.13
   D-glyceraldehyde + glycerone phosphate <=> D-fructofuranose 1-phosphate(2-)  (intracellular)
   Genes: Astex_1653 or MetaCyc_GJ7A_1675_MONOMER

4. D-Fructose-1,6-bisphosphate 1-phosphohydrolase (MNXR39683_i), EC 3.1.3.11
   H2O + D-fructofuranose 1,6-bisphosphate(4-) <=> beta-D-fructofuranose 6-phosphate(2-) + phosphate  (intracellular)
   Genes: Astex_0291 or Astex_2823 or MetaCyc_GJ7A_291_MONOMER or MetaCyc_GJ7A_2868_MONOMER

5. ATP:D-fructose 6-phosphotransferase (MNXR35952_i), EC 2.7.1.1, 2.7.1.4
   H(+) + ADP + beta-D-fructofuranose 6-phosphate(2-) <=> beta-D-fructofuranose + ATP  (intracellular)
   Genes: Astex_1370 or Astex_1891

6. D-mannose-6-phosphate aldose-ketose-isomerase (MNXR35641_i), EC 5.3.1.8
   beta-D-fructofuranose 6-phosphate(2-) <=> D-mannopyranose 6-phosphate(2-)  (intracellular)
   Genes: Astex_2290 or MetaCyc_GJ7A_2317_MONOMER

7. Protein-N(pai)-phosphohistidine:sugar N(pai)-phosphotransferase (MNXR15097_i), EC 2.7.1.69
   2 H(+) + D-mannopyranose 6-phosphate(2-) + Protein histidine <=> D-mannopyranose + Protein N(pi)-phospho-L-histidine  (intracellular)
   Genes: Astex_0471

8. ATP:D-mannose 6-phosphotransferase (MNXR2949_i), EC 2.7.1.1, 2.7.1.7
   H(+) + D-mannopyranose 6-phosphate(2-) + ADP <=> D-mannopyranose + ATP  (intracellular)
   Genes: Astex_0471

9. D-mannose 6-phosphate 1,6-phosphomutase (MNXR4351_i), EC 5.4.2.8
   alpha-D-mannose 1-phosphate(2-) <=> D-mannopyranose 6-phosphate(2-)  (intracellular)
   Genes: Astex_2310 or MetaCyc_GJ7A_2337_MONOMER

10. ATP:D-fructose-6-phosphate 1-phosphotransferase (MNXR39694_i), EC 2.7.1.11
   H(+) + D-fructofuranose 1,6-bisphosphate(4-) + ADP <=> ATP + beta-D-fructofuranose 6-phosphate(2-)  (intracellular)
   Genes: Astex_0291 or Astex_2823

11. diphosphate:D-fructose-6-phosphate 1-phosphotransferase (MNXR39690_i), EC 2.7.1.90
   H(+) + D-fructofuranose 1,6-bisphosphate(4-) + phosphate <=> diphosphate(3-) + beta-D-fructofuranose 6-phosphate(2-)  (intracellular)
   Genes: Astex_0291 or Astex_2823

12. GTP:alpha-D-mannose-1-phosphate guanylyltransferase (MNXR3412_i), EC 2.7.7.13
   H(+) + GTP + alpha-D-mannose 1-phosphate(2-) <=> diphosphate(3-) + GDP-alpha-D-mannose  (intracellular)
   Genes: MetaCyc_GJ7A_2253_MONOMER

13. L-Rhamnonate hydro-lyase (MNXR8551_i), EC 4.2.1.90
   H2O + 2-dehydro-3-deoxy-L-rhamnonate <=> L-rhamnonate  (intracellular)
   Genes: Astex_2135

14. R02438 (MNXR15054_i)
   L-rhamnofuranose <=> L-rhamnopyranose  (intracellular)